Peptidoglycan biosynthesis in Legionella pneumophila (strain Lens)
Subsystem of Path2Models BMID000000140486, a genome-scale metabolic model of Legionella pneumophila (strain Lens). It holds 13 reactions and 10 genes.
The model assigns no subsystems; reactions are grouped by the KEGG pathway of their KEGG reaction, so a group may be only a fragment of its pathway. Arrows are two-way because the pipeline did not curate directions.

reaction | equation | compartment | EC | gene rule | PMID
MNXR5251_i: UDP-N-acetylmuramoyl-L-alanyl-D-glutamyl-meso-2,6-diaminoheptanedioate:D-alanyl-D-alanine ligase(ADP-forming) | H(+) + UDP-N-acetylmuramoyl-L-alanyl-D-glutamyl-6-carboxy-L-lysyl-D-alanyl-D-alanine + ADP + phosphate ⇌ UDP-N-acetylmuramoyl-L-alanyl-D-gamma-glutamyl-meso-2,6-diaminoheptanedioate(4-) + ATP + D-alanyl-D-alanine | intracellular | 6.3.2.10, 6.3.2.15 | lpl2541 | -
MNXR614_i: D-alanine:D-alanine ligase (ADP-forming) | H(+) + D-alanyl-D-alanine + ADP + phosphate ⇌ 2 D-alanine zwitterion + ATP | intracellular | 6.3.2.4 | lpl2535 | -
MNXR56012_i: UDP-N-acetylmuramoyl-L-alanyl-D-glutamyl-L-lysine:alanyl-D-alanine ligase (ADP-forming) | H(+) + ADP + UDP-N-acetyl-alpha-D-muramoyl-L-alanyl-gamma-D-glutamyl-L-lysyl-D-alanyl-D-alanine + phosphate ⇌ ATP + D-alanyl-D-alanine + UDP-N-acetylmuramoyl-L-alanyl-D-gamma-glutamyl-L-lysine(3-) | intracellular | 6.3.2.10 | lpl2541 | -
MNXR5186_i: UDP-N-acetylmuramoyl-L-alanyl-D-glutamate:(L)-meso-2,6-diaminoheptanedioate gamma-ligase (ADP-forming) | H(+) + UDP-N-acetylmuramoyl-L-alanyl-D-gamma-glutamyl-meso-2,6-diaminoheptanedioate(4-) + ADP + phosphate ⇌ ATP + meso-2,6-diaminopimelic acid dizwitterion + UDP-N-acetylmuramoyl-L-alanyl-D-glutamate(4-) | intracellular | 6.3.2.13 | lpl0948 | -
MNXR5205_i: UDP-N-acetylmuramoyl-L-alanine:D-glutamate ligase(ADP-forming) | H(+) + ADP + phosphate + UDP-N-acetylmuramoyl-L-alanyl-D-glutamate(4-) ⇌ UDP-N-acetylmuramoyl-L-alaninate(3-) + ATP + D-glutamate | intracellular | 6.3.2.9 | lpl2539 | -
MNXR55986_i: UDP-N-acetylmuramate:L-alanine ligase (ADP-forming) | H(+) + UDP-N-acetylmuramoyl-L-alaninate(3-) + ADP + phosphate ⇌ ATP + L-alanine zwitterion + UDP-N-acetyl-alpha-D-muramate | intracellular | 6.3.2.8 | lpl2537 | -
MNXR56251_i: UDP-N-acetylmuramate:NADP+ oxidoreductase | H(+) + NADH(2-) + UDP-N-acetyl-3-O-(1-carboxylatovinyl)-alpha-D-glucosamine ⇌ UDP-N-acetyl-alpha-D-muramate + NAD(+) | intracellular | 1.1.1.158 | lpl2536 | -
MNXR55988_i: UDP-N-acetylmuramate:NADP+ oxidoreductase | H(+) + UDP-N-acetyl-3-O-(1-carboxylatovinyl)-alpha-D-glucosamine + NADPH ⇌ NADP(+) + UDP-N-acetyl-alpha-D-muramate | intracellular | 1.1.1.158 | lpl2536 | -
MNXR55984_i: UDP-N-acetyl-D-glucosamine:N-acetyl-alpha-D-muramyl(oyl-L-Ala-gamma-D-Glu-L-Lys-D-Ala-D-Ala)-diphosphoundecaprenol 4-beta-N-acetylglucosaminlytransferase | H(+) + undecaprenyldiphosphonato-N-acetyl-(N-acetylglucosaminyl)muramoyl-L-alanyl-gamma-D-glutamyl-L-lysyl-D-alanyl-D-alanine + UDP ⇌ undecaprenyldiphosphonato-N-acetylmuramoyl-L-alanyl-D-gamma-glutamyl-L-lysyl-D-alanyl-D-alanine + UDP-N-acetyl-alpha-D-glucosamine(2-) | intracellular | 2.4.1.227 | lpl0841 | -
MNXR59903_i: UDPMurAc(oyl-L-Ala-D-gamma-Glu-L-Lys-D-Ala-D-Ala):undecaprenyl-phosphate phospho-N-acetylmuramoyl-pentapeptide-transferase | undecaprenyldiphosphonato-N-acetylmuramoyl-L-alanyl-D-gamma-glutamyl-L-lysyl-D-alanyl-D-alanine + UMP(2-) ⇌ UDP-N-acetyl-alpha-D-muramoyl-L-alanyl-gamma-D-glutamyl-L-lysyl-D-alanyl-D-alanine + ditrans,octacis-undecaprenyl phosphate | intracellular | 2.7.8.13 | lpl2540 | -
MNXR36199_i: UDP-N-acetylmuramoyl-L-alanyl-gamma-D-glutamyl-meso-2,6-diaminopimeloyl-D-alanyl-D-alanine:undecaprenyl-phosphate phospho-N-acetylmuramoyl-pentapeptide-transferase | UDP-N-acetylmuramoyl-L-alanyl-D-glutamyl-6-carboxy-L-lysyl-D-alanyl-D-alanine + ditrans,octacis-undecaprenyl phosphate ⇌ N-acetylmuramoyl-L-alanyl-D-glutamyl-meso-2,6-diaminopimelyl-D-alanyl-D-alanine-diphosphoundecaprenol + UMP(2-) | intracellular | 2.7.8.13 | lpl2540 | -
MNXR55985_i: UDP-N-acetyl-D-glucosamine:undecaprenyl-diphospho-N-acetylmuramoyl-L-alanyl-gamma-D-glutamyl-meso-2,6-diaminopimeloyl-D-alanyl-D-alanine 4-beta-N-acetylglucosaminlytransferase | H(+) + N-acetylmuramoyl-L-alanyl-D-glutamyl-meso-2,6-diaminopimelyl-D-alanyl-D-alanine-diphosphoundecaprenyl-N-acetylglucosamine + UDP ⇌ N-acetylmuramoyl-L-alanyl-D-glutamyl-meso-2,6-diaminopimelyl-D-alanyl-D-alanine-diphosphoundecaprenol + UDP-N-acetyl-alpha-D-glucosamine(2-) | intracellular | 2.4.1.227 | lpl0841 | -
MNXR55980_i: Phosphoenolpyruvate:UDP-N-acetyl-D-glucosamine 1-carboxyvinyl-transferase | UDP-N-acetyl-alpha-D-glucosamine(2-) + phosphoenolpyruvate ⇌ UDP-N-acetyl-3-O-(1-carboxylatovinyl)-alpha-D-glucosamine + phosphate | intracellular | 2.5.1.7 | lpl0612 or lpl0878 | -

Genes: lpl2541, lpl0948, lpl2537, lpl2539, lpl2535, lpl0612, lpl0878, lpl2536, lpl0841, lpl2540